# Metabolic pathways - Alistipes sp. dk3624 (part 1 of 6)
KEGG pathway ald01100
Organism: Alistipes sp. dk3624 (Prokaryotes > Bacteria > Bacteroidota > Alistipes)
Genes are placed on KEGG's reference pathway by orthology. The organism may not use every step.
Class: Pathway map

Fatty acid biosynthesis, elongation (module M00083, complete in this genome):
1. Acetyl-[acyl-carrier protein] + Malonyl-[acyl-carrier protein] <=> Acetoacetyl-[acp]. Acetyl-[acyl-carrier protein] + Malonyl-[acyl-carrier protein] <=> Acetoacetyl-[acp] + CO2 + Acyl-carrier protein (R04355, EC 2.3.1.179). Catalysed by 3-oxoacyl-[acyl-carrier-protein] synthase II: fabF (GFH31_06610).
2. Acetoacetyl-[acp] <=> (3R)-3-Hydroxybutanoyl-[acyl-carrier protein]. (3R)-3-Hydroxybutanoyl-[acyl-carrier protein] + NADP+ <=> Acetoacetyl-[acp] + NADPH + H+ (R04533, EC 1.1.1.100). Catalysed by 3-oxoacyl-[acyl-carrier protein] reductase: fabG (GFH31_11440).
3. (3R)-3-Hydroxybutanoyl-[acyl-carrier protein] <=> But-2-enoyl-[acyl-carrier protein]. (3R)-3-Hydroxybutanoyl-[acyl-carrier protein] <=> But-2-enoyl-[acyl-carrier protein] + H2O (R04428, EC 4.2.1.59). Catalysed by UDP-3-O-[3-hydroxymyristoyl] N-acetylglucosamine deacetylase / 3-hydroxyacyl-[acyl-carrier-protein] dehydratase: GFH31_10445.
4. But-2-enoyl-[acyl-carrier protein] <=> Butyryl-[acp]. Butyryl-[acp] + NAD+ <=> But-2-enoyl-[acyl-carrier protein] + NADH + H+ (R04429, EC 1.3.1.9). Catalysed by enoyl-[acyl-carrier protein] reductase I: GFH31_10455. Alternatively: Butyryl-[acp] + NADP+ <=> But-2-enoyl-[acyl-carrier protein] + NADPH + H+ (R04430, EC 1.3.1.10). Catalysed by enoyl-[acyl-carrier protein] reductase I: GFH31_10455.
5. Butyryl-[acp] + Malonyl-[acyl-carrier protein] <=> 3-Oxohexanoyl-[acp]. Butyryl-[acp] + Malonyl-[acyl-carrier protein] <=> 3-Oxohexanoyl-[acp] + CO2 + Acyl-carrier protein (R04952, EC 2.3.1.179). Catalysed by 3-oxoacyl-[acyl-carrier-protein] synthase II: fabF.
6. 3-Oxohexanoyl-[acp] <=> (3R)-3-Hydroxyhexanoyl-[acyl-carrier protein]. (3R)-3-Hydroxyhexanoyl-[acyl-carrier protein] + NADP+ <=> 3-Oxohexanoyl-[acp] + NADPH + H+ (R04953, EC 1.1.1.100). Catalysed by 3-oxoacyl-[acyl-carrier protein] reductase: fabG.
7. (3R)-3-Hydroxyhexanoyl-[acyl-carrier protein] <=> trans-Hex-2-enoyl-[acp]. (3R)-3-Hydroxyhexanoyl-[acyl-carrier protein] <=> trans-Hex-2-enoyl-[acp] + H2O (R04954, EC 4.2.1.59). Catalysed by UDP-3-O-[3-hydroxymyristoyl] N-acetylglucosamine deacetylase / 3-hydroxyacyl-[acyl-carrier-protein] dehydratase: GFH31_10445.
8. trans-Hex-2-enoyl-[acp] <=> Hexanoyl-[acp]. Hexanoyl-[acp] + NAD+ <=> trans-Hex-2-enoyl-[acp] + NADH + H+ (R04955, EC 1.3.1.9). Catalysed by enoyl-[acyl-carrier protein] reductase I: GFH31_10455. Alternatively: Hexanoyl-[acp] + NADP+ <=> trans-Hex-2-enoyl-[acp] + NADPH + H+ (R04956, EC 1.3.1.10). Catalysed by enoyl-[acyl-carrier protein] reductase I: GFH31_10455.
9. Hexanoyl-[acp] + Malonyl-[acyl-carrier protein] <=> 3-Oxooctanoyl-[acp]. Hexanoyl-[acp] + Malonyl-[acyl-carrier protein] <=> 3-Oxooctanoyl-[acp] + CO2 + Acyl-carrier protein (R04957, EC 2.3.1.179). Catalysed by 3-oxoacyl-[acyl-carrier-protein] synthase II: fabF.
10. 3-Oxooctanoyl-[acp] <=> (3R)-3-Hydroxyoctanoyl-[acyl-carrier protein]. (3R)-3-Hydroxyoctanoyl-[acyl-carrier protein] + NADP+ <=> 3-Oxooctanoyl-[acp] + NADPH + H+ (R04536, EC 1.1.1.100). Catalysed by 3-oxoacyl-[acyl-carrier protein] reductase: fabG.
11. (3R)-3-Hydroxyoctanoyl-[acyl-carrier protein] <=> trans-Oct-2-enoyl-[acp]. (3R)-3-Hydroxyoctanoyl-[acyl-carrier protein] <=> trans-Oct-2-enoyl-[acp] + H2O (R04537, EC 4.2.1.59). Catalysed by UDP-3-O-[3-hydroxymyristoyl] N-acetylglucosamine deacetylase / 3-hydroxyacyl-[acyl-carrier-protein] dehydratase: GFH31_10445.
12. trans-Oct-2-enoyl-[acp] <=> Octanoyl-[acp]. Octanoyl-[acp] + NAD+ <=> trans-Oct-2-enoyl-[acp] + NADH + H+ (R04958, EC 1.3.1.9). Catalysed by enoyl-[acyl-carrier protein] reductase I: GFH31_10455. Alternatively: Octanoyl-[acp] + NADP+ <=> trans-Oct-2-enoyl-[acp] + NADPH + H+ (R04959, EC 1.3.1.10). Catalysed by enoyl-[acyl-carrier protein] reductase I: GFH31_10455.
13. Octanoyl-[acp] + Malonyl-[acyl-carrier protein] <=> 3-Oxodecanoyl-[acp]. Octanoyl-[acp] + Malonyl-[acyl-carrier protein] <=> 3-Oxodecanoyl-[acp] + CO2 + Acyl-carrier protein (R04960, EC 2.3.1.179). Catalysed by 3-oxoacyl-[acyl-carrier-protein] synthase II: fabF.
14. 3-Oxodecanoyl-[acp] <=> (3R)-3-Hydroxydecanoyl-[acyl-carrier protein]. (3R)-3-Hydroxydecanoyl-[acyl-carrier protein] + NADP+ <=> 3-Oxodecanoyl-[acp] + NADPH (R04534, EC 1.1.1.100). Catalysed by 3-oxoacyl-[acyl-carrier protein] reductase: fabG.
15. (3R)-3-Hydroxydecanoyl-[acyl-carrier protein] <=> trans-Dec-2-enoyl-[acp]. (3R)-3-Hydroxydecanoyl-[acyl-carrier protein] <=> trans-Dec-2-enoyl-[acp] + H2O (R04535, EC 4.2.1.59). Catalysed by UDP-3-O-[3-hydroxymyristoyl] N-acetylglucosamine deacetylase / 3-hydroxyacyl-[acyl-carrier-protein] dehydratase: GFH31_10445.
16. trans-Dec-2-enoyl-[acp] <=> Decanoyl-[acp]. Decanoyl-[acp] + NAD+ <=> trans-Dec-2-enoyl-[acp] + NADH + H+ (R04961, EC 1.3.1.9). Catalysed by enoyl-[acyl-carrier protein] reductase I: GFH31_10455. Alternatively: Decanoyl-[acp] + NADP+ <=> trans-Dec-2-enoyl-[acp] + NADPH + H+ (R04962, EC 1.3.1.10). Catalysed by enoyl-[acyl-carrier protein] reductase I: GFH31_10455.
17. Decanoyl-[acp] + Malonyl-[acyl-carrier protein] <=> 3-Oxododecanoyl-[acp]. Decanoyl-[acp] + Malonyl-[acyl-carrier protein] <=> 3-Oxododecanoyl-[acp] + CO2 + Acyl-carrier protein (R04963, EC 2.3.1.179). Catalysed by 3-oxoacyl-[acyl-carrier-protein] synthase II: fabF.
18. 3-Oxododecanoyl-[acp] <=> (3R)-3-Hydroxydodecanoyl-[acyl-carrier protein]. (3R)-3-Hydroxydodecanoyl-[acyl-carrier protein] + NADP+ <=> 3-Oxododecanoyl-[acp] + NADPH + H+ (R04964, EC 1.1.1.100). Catalysed by 3-oxoacyl-[acyl-carrier protein] reductase: fabG.
19. (3R)-3-Hydroxydodecanoyl-[acyl-carrier protein] <=> trans-Dodec-2-enoyl-[acp]. (3R)-3-Hydroxydodecanoyl-[acyl-carrier protein] <=> trans-Dodec-2-enoyl-[acp] + H2O (R04965, EC 4.2.1.59). Catalysed by UDP-3-O-[3-hydroxymyristoyl] N-acetylglucosamine deacetylase / 3-hydroxyacyl-[acyl-carrier-protein] dehydratase: GFH31_10445.
20. trans-Dodec-2-enoyl-[acp] <=> Dodecanoyl-[acyl-carrier protein]. Dodecanoyl-[acyl-carrier protein] + NAD+ <=> trans-Dodec-2-enoyl-[acp] + NADH + H+ (R04724, EC 1.3.1.9). Catalysed by enoyl-[acyl-carrier protein] reductase I: GFH31_10455. Alternatively: Dodecanoyl-[acyl-carrier protein] + NADP+ <=> trans-Dodec-2-enoyl-[acp] + NADPH + H+ (R04725, EC 1.3.1.10). Catalysed by enoyl-[acyl-carrier protein] reductase I: GFH31_10455.
21. Dodecanoyl-[acyl-carrier protein] + Malonyl-[acyl-carrier protein] <=> 3-Oxotetradecanoyl-[acp]. Dodecanoyl-[acyl-carrier protein] + Malonyl-[acyl-carrier protein] <=> 3-Oxotetradecanoyl-[acp] + CO2 + Acyl-carrier protein (R04726, EC 2.3.1.179). Catalysed by 3-oxoacyl-[acyl-carrier-protein] synthase II: fabF.
22. 3-Oxotetradecanoyl-[acp] <=> (3R)-3-Hydroxytetradecanoyl-[acyl-carrier protein]. (3R)-3-Hydroxytetradecanoyl-[acyl-carrier protein] + NADP+ <=> 3-Oxotetradecanoyl-[acp] + NADPH + H+ (R04566, EC 1.1.1.100). Catalysed by 3-oxoacyl-[acyl-carrier protein] reductase: fabG.
23. (3R)-3-Hydroxytetradecanoyl-[acyl-carrier protein] <=> trans-Tetradec-2-enoyl-[acp]. (3R)-3-Hydroxytetradecanoyl-[acyl-carrier protein] <=> trans-Tetradec-2-enoyl-[acp] + H2O (R04568, EC 4.2.1.59). Catalysed by UDP-3-O-[3-hydroxymyristoyl] N-acetylglucosamine deacetylase / 3-hydroxyacyl-[acyl-carrier-protein] dehydratase: GFH31_10445.
24. trans-Tetradec-2-enoyl-[acp] <=> Tetradecanoyl-[acp]. Tetradecanoyl-[acp] + NAD+ <=> trans-Tetradec-2-enoyl-[acp] + NADH + H+ (R04966, EC 1.3.1.9). Catalysed by enoyl-[acyl-carrier protein] reductase I: GFH31_10455. Alternatively: Tetradecanoyl-[acp] + NADP+ <=> trans-Tetradec-2-enoyl-[acp] + NADPH + H+ (R04967, EC 1.3.1.10). Catalysed by enoyl-[acyl-carrier protein] reductase I: GFH31_10455.
25. Tetradecanoyl-[acp] + Malonyl-[acyl-carrier protein] <=> 3-Oxohexadecanoyl-[acp]. Tetradecanoyl-[acp] + Malonyl-[acyl-carrier protein] <=> 3-Oxohexadecanoyl-[acp] + CO2 + Acyl-carrier protein (R04968, EC 2.3.1.179). Catalysed by 3-oxoacyl-[acyl-carrier-protein] synthase II: fabF.
26. 3-Oxohexadecanoyl-[acp] <=> (3R)-3-Hydroxypalmitoyl-[acyl-carrier protein]. (3R)-3-Hydroxypalmitoyl-[acyl-carrier protein] + NADP+ <=> 3-Oxohexadecanoyl-[acp] + NADPH + H+ (R04543, EC 1.1.1.100). Catalysed by 3-oxoacyl-[acyl-carrier protein] reductase: fabG.
27. (3R)-3-Hydroxypalmitoyl-[acyl-carrier protein] <=> trans-Hexadec-2-enoyl-[acp]. (3R)-3-Hydroxypalmitoyl-[acyl-carrier protein] <=> trans-Hexadec-2-enoyl-[acp] + H2O (R04544, EC 4.2.1.59). Catalysed by UDP-3-O-[3-hydroxymyristoyl] N-acetylglucosamine deacetylase / 3-hydroxyacyl-[acyl-carrier-protein] dehydratase: GFH31_10445.
28. trans-Hexadec-2-enoyl-[acp] <=> Hexadecanoyl-[acp]. Hexadecanoyl-[acp] + NAD+ <=> trans-Hexadec-2-enoyl-[acp] + NADH + H+ (R04969, EC 1.3.1.9). Catalysed by enoyl-[acyl-carrier protein] reductase I: GFH31_10455. Alternatively: Hexadecanoyl-[acp] + NADP+ <=> trans-Hexadec-2-enoyl-[acp] + NADPH + H+ (R04970, EC 1.3.1.10). Catalysed by enoyl-[acyl-carrier protein] reductase I: GFH31_10455.

Tetrahydrofolate biosynthesis, GTP => THF (module M00126, complete in this genome):
1. GTP <=> Formamidopyrimidine nucleoside triphosphate. GTP + H2O <=> Formamidopyrimidine nucleoside triphosphate (R00428, EC 3.5.4.16). Catalysed by GTP cyclohydrolase IA: folE (GFH31_08595).
2. Formamidopyrimidine nucleoside triphosphate <=> 2,5-Diaminopyrimidine nucleoside triphosphate. Formamidopyrimidine nucleoside triphosphate + H2O <=> 2,5-Diaminopyrimidine nucleoside triphosphate + Formate (R05046, EC 3.5.4.16). Catalysed by GTP cyclohydrolase IA: folE.
3. 2,5-Diaminopyrimidine nucleoside triphosphate <=> 2,5-Diamino-6-(5'-triphosphoryl-3',4'-trihydroxy-2'-oxopentyl)-amino-4-oxopyrimidine (R05048, EC 3.5.4.16). Catalysed by GTP cyclohydrolase IA: folE.
4. 2,5-Diamino-6-(5'-triphosphoryl-3',4'-trihydroxy-2'-oxopentyl)-amino-4-oxopyrimidine <=> 7,8-Dihydroneopterin 3'-triphosphate. 7,8-Dihydroneopterin 3'-triphosphate + H2O <=> 2,5-Diamino-6-(5'-triphosphoryl-3',4'-trihydroxy-2'-oxopentyl)-amino-4-oxopyrimidine (R04639, EC 3.5.4.16). Catalysed by GTP cyclohydrolase IA: folE.
5. 7,8-Dihydroneopterin 3'-triphosphate <=> Dihydroneopterin phosphate. Reaction R04638. No gene is listed for this step.
6. Dihydroneopterin phosphate <=> 7,8-Dihydroneopterin. Reaction R04621. No gene is listed for this step.
  Alternative to steps 5-6: 7,8-Dihydroneopterin 3'-triphosphate <=> 7,8-Dihydroneopterin. 7,8-Dihydroneopterin 3'-triphosphate + 3 H2O <=> 7,8-Dihydroneopterin + 3 Orthophosphate (R04620, EC 3.1.3.1). Catalysed by alkaline phosphatase: GFH31_06310.
7. 7,8-Dihydroneopterin <=> 6-(Hydroxymethyl)-7,8-dihydropterin. 7,8-Dihydroneopterin <=> Glycolaldehyde + 6-(Hydroxymethyl)-7,8-dihydropterin (R03504, EC 4.1.2.25). Catalysed by 7,8-dihydroneopterin aldolase/epimerase/oxygenase: folB (GFH31_07720); dihydroneopterin aldolase / 2-amino-4-hydroxy-6-hydroxymethyldihydropteridine diphosphokinase: folK (GFH31_08540).
8. 6-(Hydroxymethyl)-7,8-dihydropterin <=> 6-Hydroxymethyl-7,8-dihydropterin diphosphate. ATP + 6-(Hydroxymethyl)-7,8-dihydropterin <=> AMP + 6-Hydroxymethyl-7,8-dihydropterin diphosphate (R03503, EC 2.7.6.3). Catalysed by 2-amino-4-hydroxy-6-hydroxymethyldihydropteridine diphosphokinase: folK.
9. From the product of step 7: 6-(Hydroxymethyl)-7,8-dihydropterin <=> Dihydropteroate. 6-(Hydroxymethyl)-7,8-dihydropterin + 4-Aminobenzoate <=> Dihydropteroate + H2O (R03066, EC 2.5.1.15). Catalysed by dihydropteroate synthase: folP (GFH31_09755).
10. From the product of step 8: 6-Hydroxymethyl-7,8-dihydropterin diphosphate <=> Dihydropteroate. 6-Hydroxymethyl-7,8-dihydropterin diphosphate + 4-Aminobenzoate <=> Diphosphate + Dihydropteroate (R03067, EC 2.5.1.15). Catalysed by dihydropteroate synthase: folP.
11. Dihydropteroate <=> Dihydrofolate. ATP + Dihydropteroate + L-Glutamate <=> ADP + Orthophosphate + Dihydrofolate (R02237, EC 6.3.2.12, 6.3.2.17). Catalysed by dihydrofolate synthase / folylpolyglutamate synthase: GFH31_12545.
12. Dihydrofolate <=> Tetrahydrofolate. Tetrahydrofolate + NAD+ <=> Dihydrofolate + NADH + H+ (R00936, EC 1.5.1.3). Catalysed by dihydrofolate reductase: GFH31_07280. Alternatively: Tetrahydrofolate + NADP+ <=> Dihydrofolate + NADPH + H+ (R00939, EC 1.5.1.3). Catalysed by dihydrofolate reductase: GFH31_07280.

Valine/isoleucine biosynthesis, pyruvate => valine / 2-oxobutanoate => isoleucine (module M00019, complete in this genome):
1. Pyruvate <=> (S)-2-Acetolactate. (S)-2-Acetolactate + CO2 <=> 2 Pyruvate (R00226, EC 2.2.1.6). Catalysed by acetolactate synthase I/II/III large subunit: ilvB (GFH31_04230); acetolactate synthase I/III small subunit: ilvN (GFH31_04225).
2. (S)-2-Acetolactate <=> 3-Hydroxy-3-methyl-2-oxobutanoic acid (R05071, EC 1.1.1.86). Catalysed by ketol-acid reductoisomerase: ilvC (GFH31_04220).
3. 3-Hydroxy-3-methyl-2-oxobutanoic acid => (R)-2,3-Dihydroxy-3-methylbutanoate. (R)-2,3-Dihydroxy-3-methylbutanoate + NADP+ <=> 3-Hydroxy-3-methyl-2-oxobutanoic acid + NADPH + H+ (R04440, EC 1.1.1.86). Catalysed by ketol-acid reductoisomerase: ilvC.
  Alternative to steps 2-3: (S)-2-Acetolactate => (R)-2,3-Dihydroxy-3-methylbutanoate. (R)-2,3-Dihydroxy-3-methylbutanoate + NADP+ <=> (S)-2-Acetolactate + NADPH + H+ (R04439, EC 1.1.1.86). Catalysed by ketol-acid reductoisomerase: ilvC.
4. (R)-2,3-Dihydroxy-3-methylbutanoate <=> 3-Methyl-2-oxobutanoic acid. (R)-2,3-Dihydroxy-3-methylbutanoate <=> 3-Methyl-2-oxobutanoic acid + H2O (R04441, EC 4.2.1.9). Catalysed by dihydroxy-acid dehydratase: ilvD (GFH31_04235).
5. 3-Methyl-2-oxobutanoic acid <=> L-Valine. L-Valine + 2-Oxoglutarate <=> 3-Methyl-2-oxobutanoic acid + L-Glutamate (R01214, EC 2.6.1.42). Catalysed by branched-chain amino acid aminotransferase: GFH31_08245, GFH31_11245.
6. New starting compound: 2-Oxobutanoate <=> (S)-2-Aceto-2-hydroxybutanoate. Pyruvate + 2-Oxobutanoate <=> (S)-2-Aceto-2-hydroxybutanoate + CO2 (R08648, EC 2.2.1.6). Catalysed by acetolactate synthase I/II/III large subunit: ilvB; acetolactate synthase I/III small subunit: ilvN.
7. (S)-2-Aceto-2-hydroxybutanoate <=> (R)-3-Hydroxy-3-methyl-2-oxopentanoate (R05069, EC 1.1.1.86). Catalysed by ketol-acid reductoisomerase: ilvC.
8. (R)-3-Hydroxy-3-methyl-2-oxopentanoate => (R)-2,3-Dihydroxy-3-methylpentanoate. (R)-2,3-Dihydroxy-3-methylpentanoate + NADP+ <=> (R)-3-Hydroxy-3-methyl-2-oxopentanoate + NADPH + H+ (R05068, EC 1.1.1.86). Catalysed by ketol-acid reductoisomerase: ilvC.
9. (R)-2,3-Dihydroxy-3-methylpentanoate <=> (S)-3-Methyl-2-oxopentanoic acid. (R)-2,3-Dihydroxy-3-methylpentanoate <=> (S)-3-Methyl-2-oxopentanoic acid + H2O (R05070, EC 4.2.1.9). Catalysed by dihydroxy-acid dehydratase: ilvD.
10. (S)-3-Methyl-2-oxopentanoic acid <=> L-Isoleucine. L-Isoleucine + 2-Oxoglutarate <=> (S)-3-Methyl-2-oxopentanoic acid + L-Glutamate (R02199, EC 2.6.1.42). Catalysed by branched-chain amino acid aminotransferase: GFH31_08245, GFH31_11245.

Histidine biosynthesis, PRPP => histidine (module M00026, complete in this genome):
1. 5-Phospho-alpha-D-ribose 1-diphosphate <=> 1-(5-Phospho-D-ribosyl)-ATP. 1-(5-Phospho-D-ribosyl)-ATP + Diphosphate <=> ATP + 5-Phospho-alpha-D-ribose 1-diphosphate (R01071, EC 2.4.2.17). Catalysed by ATP phosphoribosyltransferase: GFH31_10325.
2. 1-(5-Phospho-D-ribosyl)-ATP <=> Phosphoribosyl-AMP. 1-(5-Phospho-D-ribosyl)-ATP + H2O <=> Phosphoribosyl-AMP + Diphosphate (R04035, EC 3.6.1.31). Catalysed by phosphoribosyl-AMP cyclohydrolase / phosphoribosyl-ATP pyrophosphohydrolase: GFH31_10290.
3. Phosphoribosyl-AMP <=> 5-(5-Phospho-D-ribosylaminoformimino)-1-(5-phosphoribosyl)-imidazole-4-carboxamide. Phosphoribosyl-AMP + H2O <=> 5-(5-Phospho-D-ribosylaminoformimino)-1-(5-phosphoribosyl)-imidazole-4-carboxamide (R04037, EC 3.5.4.19). Catalysed by phosphoribosyl-AMP cyclohydrolase / phosphoribosyl-ATP pyrophosphohydrolase: GFH31_10290.
4. 5-(5-Phospho-D-ribosylaminoformimino)-1-(5-phosphoribosyl)-imidazole-4-carboxamide <=> N-(5'-Phospho-D-1'-ribulosylformimino)-5-amino-1-(5''-phospho-D-ribosyl)-4-imidazolecarboxamide (R04640, EC 5.3.1.16). Catalysed by phosphoribosylformimino-5-aminoimidazole carboxamide ribotide isomerase: hisA (GFH31_10300).
5. N-(5'-Phospho-D-1'-ribulosylformimino)-5-amino-1-(5''-phospho-D-ribosyl)-4-imidazolecarboxamide <=> D-erythro-1-(Imidazol-4-yl)glycerol 3-phosphate. N-(5'-Phospho-D-1'-ribulosylformimino)-5-amino-1-(5''-phospho-D-ribosyl)-4-imidazolecarboxamide + L-Glutamine <=> D-erythro-1-(Imidazol-4-yl)glycerol 3-phosphate + 1-(5'-Phosphoribosyl)-5-amino-4-imidazolecarboxamide + L-Glutamate (R04558, EC 4.3.2.10). Catalysed by imidazole glycerol-phosphate synthase subunit HisF: hisF (GFH31_10295); imidazole glycerol-phosphate synthase subunit HisH: hisH (GFH31_10305).
6. D-erythro-1-(Imidazol-4-yl)glycerol 3-phosphate <=> 3-(Imidazol-4-yl)-2-oxopropyl phosphate. D-erythro-1-(Imidazol-4-yl)glycerol 3-phosphate <=> 3-(Imidazol-4-yl)-2-oxopropyl phosphate + H2O (R03457, EC 4.2.1.19). Catalysed by imidazoleglycerol-phosphate dehydratase / histidinol-phosphatase: hisB (GFH31_10310).
7. 3-(Imidazol-4-yl)-2-oxopropyl phosphate <=> L-Histidinol phosphate. L-Histidinol phosphate + 2-Oxoglutarate <=> 3-(Imidazol-4-yl)-2-oxopropyl phosphate + L-Glutamate (R03243, EC 2.6.1.9). Catalysed by histidinol-phosphate aminotransferase: hisC (GFH31_10315).
8. L-Histidinol phosphate <=> L-Histidinol. L-Histidinol phosphate + H2O <=> L-Histidinol + Orthophosphate (R03013, EC 3.1.3.15). Catalysed by imidazoleglycerol-phosphate dehydratase / histidinol-phosphatase: hisB; histidinol-phosphatase (PHP family): GFH31_08920, GFH31_11815.
9. L-Histidinol <=> L-Histidinal. L-Histidinol + NAD+ <=> L-Histidinal + NADH + H+ (R03012, EC 1.1.1.23). Catalysed by histidinol dehydrogenase: hisD (GFH31_10320).
10. L-Histidinal <=> L-Histidine. L-Histidinal + H2O + NAD+ <=> L-Histidine + NADH + H+ (R01163, EC 1.1.1.23). Catalysed by histidinol dehydrogenase: hisD.

Glycolysis (Embden-Meyerhof pathway), glucose => pyruvate (module M00001, complete in this genome):
1. alpha-D-Glucose <=> alpha-D-Glucose 6-phosphate. ATP + alpha-D-Glucose <=> ADP + alpha-D-Glucose 6-phosphate (R01786, EC 2.7.1.2). Catalysed by glucokinase: GFH31_05330, GFH31_09680.
2. alpha-D-Glucose 6-phosphate <=> D-Fructose 6-phosphate (R13199, EC 5.3.1.9). Catalysed by glucose-6-phosphate isomerase: GFH31_07155.
3. D-Fructose 6-phosphate <=> D-Fructose 1,6-bisphosphate. ATP + D-Fructose 6-phosphate <=> ADP + D-Fructose 1,6-bisphosphate (R00756, EC 2.7.1.11). Catalysed by 6-phosphofructokinase 1: pfkA (GFH31_08115); ATP-dependent phosphofructokinase / diphosphate-dependent phosphofructokinase: GFH31_01850.
4. D-Fructose 1,6-bisphosphate <=> Glycerone phosphate + D-Glyceraldehyde 3-phosphate (R01068, EC 4.1.2.13). Catalysed by fructose-bisphosphate aldolase, class II: GFH31_07150; fructose-bisphosphate aldolase, class I: GFH31_02830.
5. Glycerone phosphate <=> D-Glyceraldehyde 3-phosphate. D-Glyceraldehyde 3-phosphate <=> Glycerone phosphate (R01015, EC 5.3.1.1). Catalysed by triosephosphate isomerase (TIM): GFH31_11960.
6. D-Glyceraldehyde 3-phosphate <=> 3-Phospho-D-glyceroyl phosphate. D-Glyceraldehyde 3-phosphate + Orthophosphate + NAD+ <=> 3-Phospho-D-glyceroyl phosphate + NADH + H+ (R01061, EC 1.2.1.12). Catalysed by glyceraldehyde 3-phosphate dehydrogenase (phosphorylating): gap (GFH31_08710).
7. 3-Phospho-D-glyceroyl phosphate <=> 3-Phospho-D-glycerate. ATP + 3-Phospho-D-glycerate <=> ADP + 3-Phospho-D-glyceroyl phosphate (R01512, EC 2.7.2.3). Catalysed by phosphoglycerate kinase: pgk (GFH31_08850).
8. 3-Phospho-D-glycerate <=> 2-Phospho-D-glycerate. 2-Phospho-D-glycerate <=> 3-Phospho-D-glycerate (R01518, EC 5.4.2.11, 5.4.2.12). Catalysed by 2,3-bisphosphoglycerate-dependent phosphoglycerate mutase: gpmA (GFH31_02825); 2,3-bisphosphoglycerate-independent phosphoglycerate mutase: GFH31_12670; 2,3-bisphosphoglycerate-independent phosphoglycerate mutase: GFH31_01405.
9. 2-Phospho-D-glycerate <=> Phosphoenolpyruvate. 2-Phospho-D-glycerate <=> Phosphoenolpyruvate + H2O (R00658, EC 4.2.1.11). Catalysed by enolase 1/2/3: GFH31_09555.
10. Phosphoenolpyruvate <=> Pyruvate. ATP + Pyruvate <=> ADP + Phosphoenolpyruvate (R00200, EC 2.7.1.40). Catalysed by pyruvate kinase: pyk (GFH31_00765).

Lysine biosynthesis, DAP aminotransferase pathway, aspartate => lysine (module M00527, complete in this genome):
1. L-Aspartate <=> 4-Phospho-L-aspartate. ATP + L-Aspartate <=> ADP + 4-Phospho-L-aspartate (R00480, EC 2.7.2.4). Catalysed by aspartate kinase: GFH31_05365, GFH31_12485; bifunctional aspartokinase / homoserine dehydrogenase 1: thrA (GFH31_01425).
2. 4-Phospho-L-aspartate <=> L-Aspartate 4-semialdehyde. L-Aspartate 4-semialdehyde + Orthophosphate + NADP+ <=> 4-Phospho-L-aspartate + NADPH + H+ (R02291, EC 1.2.1.11). Catalysed by aspartate-semialdehyde dehydrogenase: GFH31_07865.
3. L-Aspartate 4-semialdehyde <=> (2S,4S)-4-Hydroxy-2,3,4,5-tetrahydrodipicolinate. L-Aspartate 4-semialdehyde + Pyruvate <=> (2S,4S)-4-Hydroxy-2,3,4,5-tetrahydrodipicolinate + H2O (R10147, EC 4.3.3.7). Catalysed by 4-hydroxy-tetrahydrodipicolinate synthase: GFH31_01835.
4. (2S,4S)-4-Hydroxy-2,3,4,5-tetrahydrodipicolinate <=> 2,3,4,5-Tetrahydrodipicolinate. 2,3,4,5-Tetrahydrodipicolinate + NAD+ + H2O <=> (2S,4S)-4-Hydroxy-2,3,4,5-tetrahydrodipicolinate + NADH + H+ (R04198, EC 1.17.1.8). Catalysed by 4-hydroxy-tetrahydrodipicolinate reductase: dapB (GFH31_01935). Alternatively: 2,3,4,5-Tetrahydrodipicolinate + NADP+ + H2O <=> (2S,4S)-4-Hydroxy-2,3,4,5-tetrahydrodipicolinate + NADPH + H+ (R04199, EC 1.17.1.8). Catalysed by 4-hydroxy-tetrahydrodipicolinate reductase: dapB.
5. 2,3,4,5-Tetrahydrodipicolinate <=> LL-2,6-Diaminoheptanedioate. LL-2,6-Diaminoheptanedioate + 2-Oxoglutarate <=> 2,3,4,5-Tetrahydrodipicolinate + L-Glutamate + H2O (R07613, EC 2.6.1.83). Catalysed by LL-diaminopimelate aminotransferase: GFH31_11775.
6. LL-2,6-Diaminoheptanedioate <=> meso-2,6-Diaminoheptanedioate (R02735, EC 5.1.1.7). Catalysed by diaminopimelate epimerase: GFH31_08295.
7. meso-2,6-Diaminoheptanedioate <=> L-Lysine. meso-2,6-Diaminoheptanedioate <=> L-Lysine + CO2 (R00451, EC 4.1.1.20). Catalysed by diaminopimelate decarboxylase: lysA (GFH31_05370).

Citrate cycle, first carbon oxidation, oxaloacetate => 2-oxoglutarate (module M00010, complete in this genome):
1. Oxaloacetate + Acetyl-CoA <=> Citrate. Citrate + CoA <=> Acetyl-CoA + H2O + Oxaloacetate (R00351, EC 2.3.3.1, 2.3.3.5). Catalysed by citrate synthase: GFH31_07900.
2. Citrate <=> Isocitrate. Citrate <=> cis-Aconitate + H2O (R01325, EC 4.2.1.3). Catalysed by aconitate hydratase: GFH31_06410. Then: Isocitrate <=> cis-Aconitate + H2O (R01900, EC 4.2.1.3). Catalysed by aconitate hydratase: GFH31_06410. Alternatively: Citrate <=> Isocitrate (R01324, EC 4.2.1.3). Catalysed by aconitate hydratase: GFH31_06410.
3. Isocitrate <=> 2-Oxoglutarate. Isocitrate + NADP+ <=> Oxalosuccinate + NADPH + H+ (R01899, EC 1.1.1.42). Catalysed by isocitrate dehydrogenase: GFH31_09110. Then: Oxalosuccinate <=> 2-Oxoglutarate + CO2 (R00268, EC 1.1.1.42). Catalysed by isocitrate dehydrogenase: GFH31_09110. Alternatively: Isocitrate + NADP+ <=> 2-Oxoglutarate + CO2 + NADPH + H+ (R00267, EC 1.1.1.42). Catalysed by isocitrate dehydrogenase: GFH31_09110.

Tryptophan biosynthesis, chorismate => tryptophan (module M00023, complete in this genome):
1. Chorismate <=> Anthranilate. Chorismate + Ammonia <=> Anthranilate + Pyruvate + H2O (R00985, EC 4.1.3.27). Catalysed by anthranilate synthase component I: GFH31_01630; anthranilate synthase component II: GFH31_01635. Alternatively: Chorismate + L-Glutamine <=> Anthranilate + Pyruvate + L-Glutamate (R00986, EC 4.1.3.27). Catalysed by anthranilate synthase component I: GFH31_01630; anthranilate synthase component II: GFH31_01635.
2. Anthranilate <=> N-(5-Phospho-D-ribosyl)anthranilate. N-(5-Phospho-D-ribosyl)anthranilate + Diphosphate <=> Anthranilate + 5-Phospho-alpha-D-ribose 1-diphosphate (R01073, EC 2.4.2.18). Catalysed by anthranilate phosphoribosyltransferase: trpD (GFH31_01640).
3. N-(5-Phospho-D-ribosyl)anthranilate <=> 1-(2-Carboxyphenylamino)-1-deoxy-D-ribulose 5-phosphate (R03509, EC 5.3.1.24). Catalysed by phosphoribosylanthranilate isomerase: GFH31_01650.
4. 1-(2-Carboxyphenylamino)-1-deoxy-D-ribulose 5-phosphate <=> Indoleglycerol phosphate. 1-(2-Carboxyphenylamino)-1-deoxy-D-ribulose 5-phosphate <=> Indoleglycerol phosphate + CO2 + H2O (R03508, EC 4.1.1.48). Catalysed by indole-3-glycerol phosphate synthase: trpC (GFH31_01645).
5. Indoleglycerol phosphate <=> L-Tryptophan. L-Serine + Indoleglycerol phosphate <=> L-Tryptophan + D-Glyceraldehyde 3-phosphate + H2O (R02722, EC 4.2.1.20). Catalysed by tryptophan synthase alpha chain: GFH31_01655; tryptophan synthase beta chain: trpB (GFH31_01625); tryptophan synthase beta chain: GFH31_03795.

De novo pyrimidine biosynthesis, glutamine (+ PRPP) => UMP (module M00051, complete in this genome):
1. L-Glutamine <=> Carbamoyl phosphate. 2 ATP + L-Glutamine + HCO3- + H2O <=> 2 ADP + Orthophosphate + L-Glutamate + Carbamoyl phosphate (R00575, EC 6.3.5.5). Catalysed by carbamoyl-phosphate synthase large subunit: carB (GFH31_04875), carB (GFH31_10345); carbamoyl-phosphate synthase small subunit: carA (GFH31_10350).
2. Carbamoyl phosphate <=> N-Carbamoyl-L-aspartate. Carbamoyl phosphate + L-Aspartate <=> Orthophosphate + N-Carbamoyl-L-aspartate (R01397, EC 2.1.3.2). Catalysed by aspartate carbamoyltransferase catalytic subunit: pyrB (GFH31_01920); aspartate carbamoyltransferase regulatory subunit: GFH31_01915.
3. N-Carbamoyl-L-aspartate <=> (S)-Dihydroorotate. (S)-Dihydroorotate + H2O <=> N-Carbamoyl-L-aspartate (R01993, EC 3.5.2.3). Catalysed by dihydroorotase: GFH31_10995.
4. (S)-Dihydroorotate <=> Orotate. (S)-Dihydroorotate + Quinone <=> Orotate + Hydroquinone (R01868, EC 1.3.5.2). Catalysed by dihydroorotate dehydrogenase: GFH31_04020.
5. Orotate + 5-Phospho-alpha-D-ribose 1-diphosphate <=> Orotidine 5'-phosphate. Orotidine 5'-phosphate + Diphosphate <=> Orotate + 5-Phospho-alpha-D-ribose 1-diphosphate (R01870, EC 2.4.2.10). Catalysed by orotate phosphoribosyltransferase: GFH31_08985.
6. Orotidine 5'-phosphate <=> UMP. Orotidine 5'-phosphate <=> UMP + CO2 (R00965, EC 4.1.1.23). Catalysed by orotidine-5'-phosphate decarboxylase: pyrF (GFH31_00375).

Menaquinone biosynthesis, futalosine pathway (module M00930, complete in this genome):
1. Chorismate <=> 3-[(1-Carboxyvinyl)oxy]benzoate. Chorismate <=> 3-[(1-Carboxyvinyl)oxy]benzoate + H2O (R10666, EC 4.2.1.151). Catalysed by chorismate dehydratase: GFH31_07145.
2. 3-[(1-Carboxyvinyl)oxy]benzoate <=> 6-Amino-6-deoxyfutalosine. S-Adenosyl-L-methionine + 3-[(1-Carboxyvinyl)oxy]benzoate + H2O <=> 6-Amino-6-deoxyfutalosine + L-Methionine + HCO3- (R10667, EC 2.5.1.120). Catalysed by aminodeoxyfutalosine synthase: GFH31_09870.
3. 6-Amino-6-deoxyfutalosine <=> Futalosine. 6-Amino-6-deoxyfutalosine + H2O <=> Futalosine + Ammonia (R10695, EC 3.5.4.40). Catalysed by aminodeoxyfutalosine deaminase: GFH31_08510.
4. Futalosine <=> Dehypoxanthine futalosine. Futalosine + H2O <=> Dehypoxanthine futalosine + Hypoxanthine (R08587, EC 3.2.2.26). Catalysed by futalosine hydrolase: GFH31_00390.
5. Dehypoxanthine futalosine <=> Cyclic dehypoxanthine futalosine. Dehypoxanthine futalosine + S-Adenosyl-L-methionine <=> Cyclic dehypoxanthine futalosine + 5'-Deoxyadenosine + L-Methionine (R08588, EC 1.21.98.1). Catalysed by cyclic dehypoxanthinyl futalosine synthase: mqnC (GFH31_03965).
6. Cyclic dehypoxanthine futalosine <=> 1,4-Dihydroxy-6-naphthoate. Cyclic dehypoxanthine futalosine <=> 1,4-Dihydroxy-6-naphthoate + Glycerone (R08589, EC 4.1.99.29). Catalysed by 5,8-dihydroxy-2-naphthoate synthase: GFH31_00395.

Pentose phosphate pathway, oxidative phase, glucose-6P => ribulose-5P (module M00006, complete in this genome):
1. beta-D-Glucose 6-phosphate <=> D-Glucono-1,5-lactone 6-phosphate. beta-D-Glucose 6-phosphate + NADP+ <=> D-Glucono-1,5-lactone 6-phosphate + NADPH + H+ (R02736, EC 1.1.1.363, 1.1.1.49). Catalysed by glucose-6-phosphate 1-dehydrogenase: zwf (GFH31_03855). Alternatively: beta-D-Glucose 6-phosphate + NAD+ <=> D-Glucono-1,5-lactone 6-phosphate + NADH + H+ (R10907, EC 1.1.1.363). Catalysed by glucose-6-phosphate 1-dehydrogenase: zwf.
2. D-Glucono-1,5-lactone 6-phosphate <=> 6-Phospho-D-gluconate. D-Glucono-1,5-lactone 6-phosphate + H2O <=> 6-Phospho-D-gluconate (R02035, EC 3.1.1.31). Catalysed by 6-phosphogluconolactonase: pgl (GFH31_03860).
